Vitamin B6 metabolism in an organism or community that the file does not name
Subsystem of gapfilled_Bifidobacterium adolescentis_atcc_15703 (hariszaf/metabolic_toy_model), a genome-scale metabolic model of an organism or community that the file does not name. It holds 6 reactions and 5 genes.
The model file names no subsystems; reactions are grouped by the subsystem or pathway that their identifiers have in BiGG, VMH, KEGG or MetaCyc, so a group may be only a fragment of its pathway.

1. O-Phospho-4-hydroxy-L-threonine:2-oxoglutarate aminotransferase, EC 2.6.1.52
   2-Oxoglutarate + 4-(Phosphonooxy)-threonine ⇌ 2-Oxo-3-hydroxy-4-phosphobutanoate + L-Glutamate  (cytosol)
   Genes: ENSB:U8af5Z7jGjRalAp

2. O-Phospho-4-hydroxy-L-threonine phospho-lyase (adding water), EC 4.2.3.1
   H2O + 4-(Phosphonooxy)-threonine → 4-Hydroxy-L-threonine + Phosphate  (cytosol)
   Genes: ENSB:43cCiFiFokP1z68

3. Pyridoxal 5-phosphate synthase
   L-Glutamine + Glyceraldehyde3-phosphate + D-Ribulose5-phosphate → 3 H2O + Phosphate + Pyridoxal phosphate + L-Glutamate + H+  (cytosol)
   Genes: ENSB:Cs_2hrGq6gPz5Qd or ENSB:Afp-UPfSWNWZtjb

4. ATP:pyridoxine 5'-phosphotransferase, EC 2.7.1.-, 2.7.1.35
   Pyridoxol + ATP → Pyridoxine phosphate + ADP + H+  (cytosol)
   Genes: ENSB:sOUlplXLN0BwsdF

5. ATP:pyridoxal 5'-phosphotransferase, EC 2.7.1.35
   Pyridoxal + ATP → ADP + Pyridoxal phosphate + H+  (cytosol)
   Genes: ENSB:sOUlplXLN0BwsdF

6. ATP:pyridoxal 5'-phosphotransferase, EC 2.7.1.35
   PM + ATP → Pyridoxamine phosphate + ADP + H+  (cytosol)
   Genes: ENSB:sOUlplXLN0BwsdF